One subsystem of KBase model GCF_000018325.1, a genome-scale metabolic model of Alkaliphilus oremlandii OhILAs: 7 reactions and 17 genes.
The model file names no subsystems; reactions are grouped by the subsystem or pathway that their identifiers have in BiGG, VMH, KEGG or MetaCyc, so a group may be only a fragment of its pathway.

reaction | equation | compartment | EC | gene rule | PMID
Cadmium-translocating P-type ATPase | H2O [cytosol] + ATP [cytosol] + Cd2+ [cytosol] -> ADP [cytosol] + Phosphate [cytosol] + H+ [cytosol] + Cd2+ [extracellular space] | several | 3.6.3.3, 3.6.3.46, 3.A.3.-.- | CLOS_RS10710 and CLOS_RS00350 and CLOS_RS05510 | -
iron (II) transport via ABC system | H2O [cytosol] + ATP [cytosol] + Fe2+ [extracellular space] -> ADP [cytosol] + Phosphate [cytosol] + H+ [cytosol] + Fe2+ [cytosol] | several | - | CLOS_RS14290 and CLOS_RS10330 | -
phosphate-transporting ATPase | H2O [cytosol] + ATP [cytosol] + Phosphate [extracellular space] <-> ADP [cytosol] + 2 Phosphate [cytosol] + H+ [cytosol] | several | 3.6.3.27, 3.A.1.7.-, 7.3.2.1 | CLOS_RS01430 and CLOS_RS01420 and CLOS_RS11580 and CLOS_RS05770 and CLOS_RS05780 and CLOS_RS01415 and CLOS_RS01425 and CLOS_RS05765 and CLOS_RS05775 | -
zinc transport via ABC system | H2O [cytosol] + ATP [cytosol] + Zn2+ [extracellular space] -> ADP [cytosol] + Phosphate [cytosol] + Zn2+ [cytosol] + H+ [cytosol] | several | 3.A.1.15.-, 7.2.2.s | CLOS_RS11125 and CLOS_RS11120 and CLOS_RS11130 | -
ATP phosphohydrolase (ferric-ion-transporting) | H2O [cytosol] + ATP [cytosol] + fe3 [extracellular space] -> ADP [cytosol] + Phosphate [cytosol] + H+ [cytosol] + fe3 [cytosol] | several | 3.6.3.30, 7.2.2.e | - | -
Mercury (Hg+2) ABC transporter | H2O [cytosol] + ATP [cytosol] + Hg2+ [cytosol] -> ADP [cytosol] + Phosphate [cytosol] + H+ [cytosol] + Hg2+ [extracellular space] | several | - | CLOS_RS10710 and CLOS_RS00350 and CLOS_RS05510 | -
Hydrogen sulfide oxidation | Sulfate + H+ -> 2 O2 + H2S | cytosol | - | - | -

Genes: CLOS_RS10710, CLOS_RS00350, CLOS_RS05510, CLOS_RS14290, CLOS_RS10330, CLOS_RS01430, CLOS_RS01420, CLOS_RS11580, CLOS_RS05770, CLOS_RS05780, CLOS_RS01415, CLOS_RS01425, CLOS_RS05765, CLOS_RS05775, CLOS_RS11125, CLOS_RS11120, CLOS_RS11130

Subsystem: Inorganic Ion Transport and Metabolism